Pathway: Fluorobenzoate degradation - Mycobacterium tuberculosis CCDC5079
KEGG pathway mte00364
Organism: Mycobacterium tuberculosis CCDC5079 (Prokaryotes > Bacteria > Actinomycetota > Mycobacterium)
The steps and any description are KEGG's general ones. This genome's genes are matched to them by orthology.
Class: Metabolism > Xenobiotics biodegradation and metabolism

Reactions
5-Fluoromuconolactone => 2-Maleylacetate. 5-Fluoromuconolactone + H2O <=> 2-Maleylacetate + Hydrofluoric acid (R08120, EC 3.1.1.45). Catalysed by carboxymethylenebutenolidase: CCDC5079_1903, CCDC5079_2536.
4-Fluoromuconolactone => 2-Maleylacetate. 4-Fluoromuconolactone + H2O <=> 2-Maleylacetate + Hydrofluoric acid (R08121, EC 3.1.1.45). Catalysed by carboxymethylenebutenolidase: CCDC5079_1903, CCDC5079_2536.
